One subsystem of Generated by homology with MetaCyc database (JunGeng/Microbiota-D3), a genome-scale metabolic model of Phocaeicola plebeius DSM 17135: 8 reactions and 9 genes.

1. 2,3-bisphosphoglycerate-dependent phosphoglycerate mutase, EC 5.4.2.11
   2-phospho-D-glycerate ⇌ 3-phospho-D-glycerate  (system)
   Genes: gpmA [WP_004295282.1]

2. phosphoglycerate kinase;3-phosphoglycerate kinase, EC 2.7.2.3
   ATP + 3-phospho-D-glycerate ⇌ ADP + 3-phospho-D-glyceroyl-phosphate  (system)
   Genes: BACPLE_RS13895 [WP_007563052.1]
   Rhea 14804; KEGG R01512

3. glyceraldehyde-3-phosphate dehydrogenase;NAD-dependent glyceraldehyde-3-phosphate dehydrogenase;NAD+-dependent glyceraldehyde-3-phosphate dehydrogenase;glyceraldehyde 3-phosphate dehydrogenase, EC 1.2.1.12
   D-glyceraldehyde 3-phosphate + NAD+ + phosphate ⇌ 3-phospho-D-glyceroyl-phosphate + NADH + H+  (system)
   Genes: gap [WP_007562676.1]
   Rhea 10303; KEGG R01061

4. fructose-bisphosphate aldolase;fructose-1,6-bisphosphate aldolase;D-fructose-1,6-bisphosphate D-glyceraldehyde-3-phosphate-lyase (glycerone-phosphate-forming);fructose bisphosphate aldolase;D-fructose 1,6-bisphosphate aldolase, EC 4.1.2.13
   beta-D-fructose 1,6-bisphosphate ⇌ glycerone phosphate + D-glyceraldehyde 3-phosphate  (system)
   Genes: BACPLE_RS14935 [WP_004295283.1]
   Rhea 14732; KEGG R01068

5. triose phosphate isomerase;D-glyceraldehyde-3-phosphate aldose-ketose-isomerase;triosephosphate isomerase;triose-phosphate isomerase, EC 5.3.1.1
   D-glyceraldehyde 3-phosphate ⇌ glycerone phosphate  (system)
   Genes: tpiA [WP_007564579.1]
   Rhea 18588; KEGG R01015

6. enolase;phosphoglycerate enolase;phosphopyruvate hydratase, EC 4.2.1.11
   2-phospho-D-glycerate ⇌ phosphoenolpyruvate + H2O  (system)
   Genes: eno [WP_007559646.1]
   Rhea 10167; KEGG R00658

7. pyruvate carboxylase, EC 6.4.1.1
   ATP + hydrogencarbonate + pyruvate → ADP + oxaloacetate + H+ + phosphate  (system)
   Genes: accC [WP_007561313.1] or BACPLE_RS11315 [WP_007561997.1]
   Rhea 20845; KEGG R00344

8. phosphohexose isomerase;phosphoglucose isomerase;glucose-6-phosphate isomerase;Glucose-6-phosphate isomerase;glucose 6-phosphate isomerase, EC 5.3.1.9
   D-glucose-6-phosphate ⇌ beta-D-fructofuranose 6-phosphate  (system)
   Genes: BACPLE_RS09330 [WP_007561189.1]
   Rhea 11819; KEGG R00771

Subsystem: gluconeogenesis III